One subsystem of 2702.104 (emmamglass/bacterialvaginosis_interactions), a genome-scale metabolic model of Gardnerella vaginalis: 3 reactions and 4 genes.
The model file names no subsystems; reactions are grouped by the subsystem or pathway that their identifiers have in BiGG, VMH, KEGG or MetaCyc, so a group may be only a fragment of its pathway.
The model names genes by KEGG entries, such as gvh:HMPREF9231_0780. These are probably homologs, not this organism's own genes.

1. Transketolase, Putative, EC 2.2.1.1
   D-fructose-6-phosphate + Glyceraldehyde3-phosphate <=> D-Xylulose5-phosphate + D-Erythrose4-phosphate  (cytosol)
   Genes: gvh:HMPREF9231_0780 or apv:Apar_0129

2. Sedoheptulose 1,7-Bisphosphate D-Glyceraldehyde-3-Phosphate-Lyase, EC 4.1.2.-, 4.1.2.13
   Glycerone-phosphate + D-Erythrose4-phosphate <=> Sedoheptulose 1,7-bisphosphate  (cytosol)
   Genes: gvg:HMPREF0421_20056

3. D-fructose-6-phosphate D-erythrose-4-phosphate-lyase (adding phosphate, acetyl-phosphate-forming), EC 4.1.2.22
   6-O-phosphonato-beta-D-fructofuranose + Phosphate => H2O + Acetylphosphate + D-Erythrose4-phosphate  (cytosol)
   Genes: gvg:HMPREF0421_20576

Genes: gvh:HMPREF9231_0780, apv:Apar_0129, gvg:HMPREF0421_20056, gvg:HMPREF0421_20576

Subsystem: Carbon fixation in photosynthetic organisms